O-Antigen nucleotide sugar biosynthesis - Agrobacterium vitis VAR03-1
KEGG pathway avf00541
Organism: Agrobacterium vitis VAR03-1 (Prokaryotes > Bacteria > Alphaproteobacteria > Agrobacterium)
Projected from a reference pathway through KEGG orthologs, so not all of it need apply to this organism.
Only part of this genome's gene assignments is listed here.
Class: Metabolism > Glycan biosynthesis and metabolism

dTDP-L-Rha biosynthesis, Glc-1P => dTDP-L-Rha (module M00793, complete in this genome)
(1) D-Glucose 1-phosphate => dTDP-glucose. dTTP + D-Glucose 1-phosphate <=> Diphosphate + dTDP-glucose (R02328, EC 2.7.7.24). Catalysed by glucose-1-phosphate thymidylyltransferase: RvVAR031_14500.
(2) dTDP-glucose => dTDP-4-oxo-6-deoxy-D-glucose. dTDP-glucose <=> dTDP-4-oxo-6-deoxy-D-glucose + H2O (R06513, EC 4.2.1.46). Catalysed by dTDP-glucose 4,6-dehydratase: rffB (RvVAR031_14480).
(3) dTDP-4-oxo-6-deoxy-D-glucose <=> dTDP-4-dehydro-beta-L-rhamnose (R06514, EC 5.1.3.13). Catalysed by dTDP-4-dehydrorhamnose 3,5-epimerase: rfbC-2 (RvVAR031_08700), RvVAR031_14470.
(4) dTDP-4-dehydro-beta-L-rhamnose => dTDP-L-rhamnose. dTDP-L-rhamnose + NADP+ <=> dTDP-4-dehydro-beta-L-rhamnose + NADPH + H+ (R02777, EC 1.1.1.133). Catalysed by dTDP-4-dehydrorhamnose reductase: rfbD (RvVAR031_14490).

CMP-KDO biosynthesis, ribulose-5P => CMP-KDO (module M00063, partly present)
(1) D-Ribulose 5-phosphate <=> D-Arabinose 5-phosphate. D-Arabinose 5-phosphate <=> D-Ribulose 5-phosphate (R01530, EC 5.3.1.13). Catalysed by arabinose-5-phosphate isomerase: kpsF (RvVAR031_30220).
(2) D-Arabinose 5-phosphate => 3-Deoxy-D-manno-octulosonate 8-phosphate. 3-Deoxy-D-manno-octulosonate 8-phosphate + Orthophosphate <=> Phosphoenolpyruvate + D-Arabinose 5-phosphate + H2O (R03254, EC 2.5.1.55). Catalysed by 2-dehydro-3-deoxyphosphooctonate aldolase (KDO 8-P synthase): kdsA (RvVAR031_18740).
(3) 3-Deoxy-D-manno-octulosonate 8-phosphate => 3-Deoxy-D-manno-octulosonate. Reaction R03350.
(4) 3-Deoxy-D-manno-octulosonate => CMP-3-deoxy-D-manno-octulosonate. CTP + 3-Deoxy-D-manno-octulosonate <=> Diphosphate + CMP-3-deoxy-D-manno-octulosonate (R03351, EC 2.7.7.38). Catalysed by 3-deoxy-manno-octulosonate cytidylyltransferase (CMP-KDO synthetase): kdsB (RvVAR031_04640).

CDP-Abe biosynthesis, Glc-1P => CDP-Abe (module M01030, partly present)
(1) D-Glucose 1-phosphate <=> CDP-glucose. CTP + D-Glucose 1-phosphate <=> Diphosphate + CDP-glucose (R00956, EC 2.7.7.33). Catalysed by glucose-1-phosphate cytidylyltransferase: ddhA (RvVAR031_08680).
(2) CDP-glucose => CDP-4-dehydro-6-deoxy-D-glucose. CDP-glucose <=> CDP-4-dehydro-6-deoxy-D-glucose + H2O (R02426, EC 4.2.1.45). Catalysed by CDP-glucose 4,6-dehydratase: rfbG (RvVAR031_08690).
(3) CDP-4-dehydro-6-deoxy-D-glucose => CDP-4-dehydro-3,6-dideoxy-D-glucose. Reaction R03391 or R03392.
(4) CDP-4-dehydro-3,6-dideoxy-D-glucose => CDP-abequose. Reaction R08711.

Further reactions
UDP-glucose => UDP-glucuronate. UDP-glucose + H2O + 2 NAD+ <=> UDP-glucuronate + 2 NADH + 2 H+ (R00286, EC 1.1.1.22). Catalysed by UDPglucose 6-dehydrogenase: RvVAR031_14560.
UDP-N-acetyl-alpha-D-glucosamine => UDP-N-acetyl-2-amino-2-deoxy-D-glucuronate. UDP-N-acetyl-alpha-D-glucosamine + 2 NAD+ + H2O <=> UDP-N-acetyl-2-amino-2-deoxy-D-glucuronate + 2 NADH + 2 H+ (R00421, EC 1.1.1.136). Catalysed by UDP-N-acetyl-D-glucosamine dehydrogenase: RvVAR031_31930.
D-Mannose 1-phosphate <=> GDP-mannose. GTP + D-Mannose 1-phosphate <=> Diphosphate + GDP-mannose (R00885, EC 2.7.7.13). Catalysed by mannose-1-phosphate guanylyltransferase: noeJ (RvVAR031_30420).
D-Glucose 1-phosphate <=> UDP-glucose. UTP + D-Glucose 1-phosphate <=> Diphosphate + UDP-glucose (R00289, EC 2.7.7.9). Catalysed by UTP--glucose-1-phosphate uridylyltransferase: galU (RvVAR031_30240).
N-Acetyl-alpha-D-glucosamine 1-phosphate => UDP-N-acetyl-alpha-D-glucosamine. UTP + N-Acetyl-alpha-D-glucosamine 1-phosphate <=> Diphosphate + UDP-N-acetyl-alpha-D-glucosamine (R00416, EC 2.7.7.23). Catalysed by bifunctional UDP-N-acetylglucosamine pyrophosphorylase / glucosamine-1-phosphate N-acetyltransferase: glmU (RvVAR031_19240).

Modules complete in this genome
dTDP-L-Rha biosynthesis, Glc-1P => dTDP-L-Rha (M00793)
